A KEGG organism pathway
Organism: Borreliella burgdorferi N40 (Prokaryotes > Bacteria > Spirochaetota > Borreliella)
Derived from the reference map by orthology, which does not show that the pathway is active here.

[Interactions and regulation (reference wiring, genes placed by orthology)]
  luxS is linked to R-THMF (relation type not given).

[Genes]
  luxS (BbuN40_0377): S-Ribosylhomocysteinase (LuxS) [K07173; EC 4.4.1.21]
  BbuN40_0137: long-chain-fatty-acid CoA ligase [K01897; EC 6.2.1.3]
  BbuN40_0593: long-chain-fatty-acid CoA ligase [K01897; EC 6.2.1.3]
  BbuN40_0328: bacterial extracellular solute-binding protein, family 5 [K15580]
  BbuN40_0329: bacterial extracellular solute-binding protein, family 5 [K15580]
  BbuN40_0330: bacterial extracellular solute-binding protein, family 5 [K15580]
  oppAV (BbuN40_A34): oligopeptide ABC transporter, periplasmic oligopeptide-binding protein; putative lipoprotein [K15580]
  BbuN40_B16: bacterial extracellular solute-binding protein, family 5 [K15580]
  BbuN40_0332: ABC transporter, permease protein [K15581]
  BbuN40_0333: oligopeptide transport system permease protein OppC [K15582]
  BbuN40_0334: oligopeptide transport ATP-binding protein OppD [K15583]
  BbuN40_0335: OppF [K10823]
  BbuN40_0747: oligopeptide ABC transporter, permease protein [K02033]
  BbuN40_0442: inner membrane protein OxaA [K03217]
  secE (BbuN40_0395): preprotein translocase, SecE subunit [K03073]
  BbuN40_0054: probable protein-export membrane protein SecG [K03075]
  BbuN40_0498: preprotein translocase, SecY subunit [K03076]
  yajC (BbuN40_0651): preprotein translocase, YajC subunit [K03210]
  secA (BbuN40_0154): preprotein translocase, SecA subunit [K03070; EC 7.4.2.8]
  ftsY (BbuN40_0076): signal recognition particle-docking protein FtsY [K03110]
  ffh (BbuN40_0694): signal recognition particle protein [K03106; EC 3.6.5.4]

Name of this pathway: Quorum sensing - Borreliella burgdorferi N40
KEGG pathway bbn02024
Class: Cellular Processes > Cellular community - prokaryotes

Quorum sensing (QS) is a regulatory system that allows bacteria to share information about cell density and adjust gene expression accordingly. All QS bacteria produce and release chemical signal molecules called autoinducers (AIs) that increase in concentration as a function of cell density. The most commonly studied AIs belong to one of the following three categories: acylated homoserine lactones, also referred to as AI-1, used by Gram-negative bacteria; peptide signals, used by Gram-positive bacteria; and AI-2, used by both Gram-negative and Gram-positive bacteria. QS can be divided into at least 4 steps: production of AIs by the bacterial cell; release of AIs, either actively or passively, into the surrounding environment; recognition of AIs by specific receptors; and leading to changes in gene regulation once they exceed a threshold concentration. The processes controlled by QS include virulence, competence, conjugation, antibiotic production, motility, sporulation, and biofilm formation.
